# Sulfur relay system - Rhizobium rhizogenes K599
KEGG pathway aro04122
Organism: Rhizobium rhizogenes K599 (Prokaryotes > Bacteria > Alphaproteobacteria > Rhizobium)
Projected from a reference pathway through KEGG orthologs, so not all of it need apply to this organism.
Class: Genetic Information Processing > Folding, sorting and degradation

Ubiquitin and ubiquitin-like proteins (Ubls) are signalling messengers that control many cellular functions, such as cell proliferation, apoptosis, and DNA repair. It is suggested that Ub-protein modification evolved from prokaryotic sulfurtransfer systems. Molybdenum cofactor (Moco) and thiamin are sulfur-containing cofactors whose biosynthesis includes a key sulfur transfer step that uses unique sulfur carrier proteins, MoaD and ThiS. Ubiquitin, MoaD, and ThiS are all structurally related proteins whose C-termini are activated through adenylation by homologous E1-like enzymes. s2T biosynthesis may share similar chemistry with Moco and thiamin synthesis. In Saccharomyces cerevisiae, Urm1 and Uba4 function as part of a ubl protein conjugation system, though they have sequence homology to bacterial sulfur-transfer enzymes and the ability to function in sulfur transfer.

Interactions and regulation (reference wiring, genes placed by orthology)
  Key: -> activation, -| inhibition, => induced expression, =| repressed expression, --- binding, -+- dissociation, ..> indirect effect, -/- lost interaction, ... state change.
  B0909_03870 [iscS] -> B0909_21525 [TST]/B0909_07320 [TST]
  B0909_03870 [iscS] -> B0909_20485 [tusA]
  moaD -> B0909_07745 [MOCS2B]

Genes
  B0909_03870: cysteine desulfurase [K04487; EC 2.8.1.7]
  B0909_21525: sulfurtransferase [K01011; EC 2.8.1.1, 2.8.1.2]
  B0909_07320: 3-mercaptopyruvate sulfurtransferase [K01011; EC 2.8.1.1, 2.8.1.2]
  B0909_20485: response regulator SirA [K04085; EC 2.8.1.-]
  mnmA (B0909_20065): tRNA 2-thiouridine(34) synthase MnmA [K00566; EC 2.8.1.13]
  B0909_07745: molybdenum cofactor biosynthesis protein MoaE [K03635; EC 2.8.1.12]
  moaA (B0909_04555): GTP 3',8-cyclase MoaA [K03639; EC 4.1.99.22]
  moaD (B0909_07740): molybdopterin converting factor subunit 1 [K03636]
  moaC (B0909_04585): cyclic pyranopterin monophosphate synthase MoaC [K03637; EC 4.6.1.17]
  moaB (B0909_10365): molybdenum cofactor biosynthesis protein B [K03638; EC 2.7.7.75]
  thiS (B0909_24865): sulfur carrier protein ThiS [K03154]
